A KEGG organism pathway
Organism: Streptomyces sp. CFMR 7 (Prokaryotes > Bacteria > Actinomycetota > Streptomyces)
The steps and any description are KEGG's general ones. This genome's genes are matched to them by orthology.

## Interactions and regulation (reference wiring, genes placed by orthology)
Key: -> activation, -| inhibition, => induced expression, =| repressed expression, --- binding, -+- dissociation, ..> indirect effect, -/- lost interaction, ... state change.
Orthophosphate is linked to ABE83_16080 [senX3] (relation type not given)
ABE83_16080 [senX3] -> ABE83_16075 [regX3] (phosphorylation)
ABE83_16075 [regX3] => ABE83_16635 [pstS]; ABE83_16080 [senX3]
Potassium cation -> ABE83_02945 [kdpD]/ABE83_08135 [kdpD]
ABE83_02945 [kdpD]/ABE83_08135 [kdpD] -> ABE83_08130 [kdpE] (phosphorylation)
ABE83_08130 [kdpE] => ABE83_02930 [kdpA]; ABE83_02935 [kdpB]; ABE83_02940 [kdpC]
ABE83_17015 [desK] -> ABE83_17020 [desR] (phosphorylation)
ABE83_16470 [mprB] -> ABE83_16465 [mprA] (phosphorylation)
ABE83_16465 [mprA] => ABE83_11740 [pepD] group (ABE83_11740 [pepD], ABE83_16460 [pepD], ABE83_17825 [pepD], ABE83_27150 [pepD])
CO is linked to ABE83_32060 [devS]/ABE83_17970 [devS] (relation type not given)
ABE83_32060 [devS]/ABE83_17970 [devS] -> ABE83_32065 [devR]/ABE83_33535 [devR]/ABE83_18575 [devR] (phosphorylation)
Nitric oxide is linked to ABE83_32060 [devS]/ABE83_17970 [devS] (relation type not given)
ABE83_23010 [mtrB]/ABE83_12865 [mtrB]/ABE83_19320 [mtrB] -> ABE83_23005 [mtrA] (phosphorylation)
ABE83_23005 [mtrA] => dnaA
ABE83_09305 [glnD] -> ABE83_09310 [glnB]

## Genes
ABE83_31505: alkaline phosphatase [K01113; EC 3.1.3.1]
ABE83_26595: alkaline phosphatase [K01113; EC 3.1.3.1]
ABE83_27650: alkaline phosphatase [K01113; EC 3.1.3.1]
ABE83_16080: histidine kinase [K07768; EC 2.7.13.3]
ABE83_16075: XRE family transcriptional regulator [K07776]
ABE83_16635: phosphate-binding protein [K02040]
ABE83_09215: RNA polymerase sigma70 [K02405]
ABE83_02945: histidine kinase [K07646; EC 2.7.13.3]
ABE83_08135: histidine kinase [K07646; EC 2.7.13.3]
ABE83_08130: Fis family transcriptional regulator [K07667]
ABE83_02930: potassium-transporting ATPase subunit A [K01546]
ABE83_02935: potassium transporter KtrB [K01547; EC 7.2.2.6]
ABE83_02940: potassium-transporting ATPase subunit C [K01548]
ABE83_29425: tripartite tricarboxylate transporter TctA [K07793]
ABE83_29420: membrane protein [K07794]
ABE83_29415: C4-dicarboxylate ABC transporter substrate-binding protein [K07795]
ABE83_28415: cytochrome B561 [K02259; EC 1.17.99.9]
ABE83_16470: histidine kinase [K07653; EC 2.7.13.3]
ABE83_16465: transcriptional regulator [K07669]
ABE83_11740: protease [K08372; EC 3.4.21.-]
ABE83_16460: serine protease [K08372; EC 3.4.21.-]
ABE83_17825: protease [K08372; EC 3.4.21.-]
ABE83_27150: signal protein PDZ [K08372; EC 3.4.21.-]
ABE83_23010: histidine kinase [K07654; EC 2.7.13.3]
ABE83_12865: histidine kinase [K07654; EC 2.7.13.3]
ABE83_19320: histidine kinase [K07654; EC 2.7.13.3]
ABE83_23005: transcriptional regulator [K07670]
dnaA (ABE83_18250): chromosomal replication initiation protein [K02313]
ABE83_02335: thioester reductase [K03367; EC 6.1.1.13]
ABE83_31015: D-alanyl-D-alanine dipeptidase [K08641; EC 3.4.13.22]
ABE83_26765: membrane protein [K18353]
ABE83_23625: endonuclease [K18353]
ABE83_15105: lantibiotic dehydratase [K20483; EC 3.13.2.4]
ABE83_33225: aldolase [K01644; EC 4.1.3.34]
ABE83_27830: citrate lyase subunit beta [K01644; EC 4.1.3.34]
ABE83_04730: citrate (pro-3S)-lyase [K01644; EC 4.1.3.34]
ABE83_11065: malate dehydrogenase [K00027; EC 1.1.1.38]
ABE83_23230: malate dehydrogenase [K00027; EC 1.1.1.38]
ABE83_03305: histidine kinase [K07675; EC 2.7.13.3]
ABE83_17015: histidine kinase [K07778; EC 2.7.13.3]
ABE83_17020: LuxR family transcriptional regulator [K07693]
ABE83_32060: histidine kinase [K07682; EC 2.7.13.3]
ABE83_17970: histidine kinase [K07682; EC 2.7.13.3]
ABE83_32065: LuxR family transcriptional regulator [K07695]
ABE83_33535: LuxR family transcriptional regulator [K07695]
ABE83_18575: LuxR family transcriptional regulator [K07695]
ABE83_12430: pilus assembly protein CpaB [K02279]
ABE83_12425: septum formation initiator [K02282]
ABE83_12410: secretion protein [K02283; EC 7.4.2.8]
ABE83_20235: pilus assembly protein CpaF [K02283; EC 7.4.2.8]
ABE83_12405: membrane protein [K12510]
ABE83_20240: type II secretion protein F [K12510]
ABE83_12400: membrane protein [K12511]
ABE83_09305: protein-PII uridylyltransferase [K00990; EC 2.7.7.59]
ABE83_09310: nitrogen regulatory protein P-II 1 [K04751]
ABE83_26795: glutamine synthetase [K01915; EC 6.3.1.2]
ABE83_26980: glutamine synthetase [K01915; EC 6.3.1.2]
ABE83_27030: glutamine synthetase [K01915; EC 6.3.1.2]
ABE83_32235: glutamine synthetase [K01915; EC 6.3.1.2]
ABE83_21300: acetyl-CoA acetyltransferase [K00626; EC 2.3.1.9]
ABE83_34035: acetyl-CoA acetyltransferase [K00626; EC 2.3.1.9]
ABE83_26250: acetyl-CoA acetyltransferase [K00626; EC 2.3.1.9]
ABE83_07965: acetyl-CoA acetyltransferase [K00626; EC 2.3.1.9]
ABE83_27920: acetyl-CoA acetyltransferase [K00626; EC 2.3.1.9]
ABE83_05915: acetyl-CoA acetyltransferase [K00626; EC 2.3.1.9]
ABE83_10590: acetyl-CoA acetyltransferase [K00626; EC 2.3.1.9]
ABE83_07225: acetyl-CoA acetyltransferase [K00626; EC 2.3.1.9]
ABE83_22615: acetyl-CoA acetyltransferase [K00626; EC 2.3.1.9]
ABE83_03830: acetyl-CoA acetyltransferase [K00626; EC 2.3.1.9]
ABE83_10405: C4-dicarboxylate transporter [K11103]
ABE83_01290: hydrogenase expression protein HypE [K06282; EC 1.12.99.6]
ABE83_01285: hydrogenase [K06281; EC 1.12.99.6]
ABE83_15680: histidine kinase [K11354; EC 2.7.13.3]
ABE83_20165: Crp/Fnr family transcriptional regulator [K10914]
ABE83_33870: glutaminase [K01425; EC 3.5.1.2]
ABE83_00850: glutaminase [K01425; EC 3.5.1.2]
ABE83_03500: sugar-binding protein [K08738]
ABE83_17985: cytochrome BD ubiquinol oxidase subunit I [K00425; EC 7.1.1.7]
ABE83_17980: cytochrome C oxidase assembly protein [K00426; EC 7.1.1.7]
ABE83_08640: cytochrome BD oxidase subunit II [K00426; EC 7.1.1.7]
ABE83_10755: protein tyrosine phosphatase [K25307; EC 3.1.3.48]
ABE83_23655: UDP-N-acetylglucosamine 2-epimerase [K01791; EC 5.1.3.14]
ABE83_12065: endoglucanase [K01179; EC 3.2.1.4]
ABE83_10500: endoglucanase [K01179; EC 3.2.1.4]
ABE83_23815: endoglucanase [K01179; EC 3.2.1.4]
ABE83_05735: cellulase [K01179; EC 3.2.1.4]
ABE83_01120: glycosyl hydrolase family 5 [K19668; EC 3.2.1.91]

Name of this pathway: Two-component system - Streptomyces sp. CFMR 7
KEGG pathway scz02020
Class: Environmental Information Processing > Signal transduction

Two-component signal transduction systems enable bacteria to sense, respond, and adapt to changes in their environment or in their intracellular state. Each two-component system consists of a sensor protein-histidine kinase (HK) and a response regulator (RR). In the prototypical two-component pathway, the sensor HK phosphorylates its own conserved His residue in response to a signal(s) in the environment. Subsequently, the phosphoryl group of HK is transferred onto a specific Asp residue on the RR. The activated RR can then effect changes in cellular physiology, often by regulating gene expression. Two-component pathways thus often enable cells to sense and respond to stimuli by inducing changes in transcription.
